# De Novo Triacylglycerol Biosynthesis TG(20:0/i-18:0/i-22:0) (SMP0105713, PW106754)

Organism: Rattus norvegicus
Category: Metabolite Pathway / Metabolic

## Reactions
1. NADH + Dihydroxyacetone phosphate + Hydrogen Ion => NAD + Glycerol 3-phosphate; catalyst: Glycerol-3-phosphate dehydrogenase [NAD(+)], cytoplasmic (Gpd1l)
2. Eicosanoyl-CoA + Glycerol 3-phosphate => Coenzyme A + LPA(20:0/0:0); catalyst: Glycerol-3-phosphate acyltransferase 2, mitochondrial (Gpat2)
3. Transport: LPA(20:0/0:0) [Mitochondrial Outer Membrane] => LPA(20:0/0:0) [Endoplasmic Reticulum Membrane]
4. LPA(20:0/0:0) + Isooctadecanoyl-CoA => Coenzyme A + PA(20:0/i-18:0); catalyst: 1-acylglycerol-3-phosphate O-acyltransferase 1
5. PA(20:0/i-18:0) + Water => Phosphate + DG(20:0/i-18:0/0:0); catalyst: Lipin 2
6. Isodocosanoyl-CoA + DG(20:0/i-18:0/0:0) => Coenzyme A + TG(20:0/i-18:0/i-22:0); catalyst: Diacylglycerol O-acyltransferase (Dgat1)

## Linked pathways
Glycolysis via Dihydroxyacetone phosphate

## Proteins
Glycerol-3-phosphate dehydrogenase [NAD(+)] (Gpd1l, D3ZAP9); Glycerol-3-phosphate acyltransferase 2, mitochondrial (Gpat2, D3ZI76); 1-acylglycerol-3-phosphate O-acyltransferase 1; Lipin 2; Diacylglycerol O-acyltransferase 1 (Dgat1, Q9ERM3)

## Metabolites
Coenzyme A; DG(20:0/i-18:0/0:0); Dihydroxyacetone phosphate; Eicosanoyl-CoA; Glycerol 3-phosphate; Hydrogen Ion; Isodocosanoyl-CoA; Isooctadecanoyl-CoA; LPA(20:0/0:0); NAD; NADH; PA(20:0/i-18:0); Phosphate; TG(20:0/i-18:0/i-22:0); Water

## Summary
A triglyceride (TG, triacylglycerol, TAG, or triacylglyceride) is an ester derived from glycerol and three fatty acids. Triglycerides are the main constituents of body fat in humans and other animals, as well as vegetable fat. They are also present in the blood to enable the bidirectional transference of adipose fat and blood glucose from the liver, and are a major component of human skin oils (Wikipedia). De novo biosynthesis of triglycerides is also known as the phosphatidic acid pathway, and it is mainly associated with the liver and adipose tissue. All membrane-localized enzymes are coloured dark green in the image. First, dihydroxyacetone phosphate (or glycerone phosphate) from glycolysis is used by the cytosolic enzyme glycerol-3-phosphate dehydrogenase [NAD(+)] to synthesize sn-glycerol 3-phosphate. Second, the mitochondrial outer membrane enzyme glycerol-3-phosphate acyltransferase esterifies an acyl-group to the sn-1 position of sn-glycerol 3-phosphate to form 1-acyl-sn-glycerol 3-phosphate (lysophosphatidic acid or LPA). The next three steps are localized to the endoplasmic reticulum membrane. The enzyme 1-acyl-sn-glycerol-3-phosphate acyltransferase converts LPA into phosphatidic acid (1,2-diacyl-sn-glycerol 3-phosphate) by esterifying an acyl-group to the sn-2 position of the glycerol backbone. Next, magnesium-dependent phosphatidate phosphatase catalyzes the conversion of phosphatidic acid into diacylglycerol. Last, the enzyme diacylglycerol O-acyltransferase synthesizes triacylglycerol from diacylglycerol and a fatty acyl-CoA.

## References
PMID 15057822, PMID 22673903